Quek2008 - Genome-scale metabolic network of Mus musculus (ankueken/network_reduction_by_balanced_complexes): Lysine degradation
Organism: an organism or community that the file does not name
12 reactions.
The model file names no subsystems; reactions are grouped by the subsystem or pathway that their identifiers have in BiGG, VMH, KEGG or MetaCyc, so a group may be only a fragment of its pathway.

1. N6-(L-1,3-Dicarboxypropyl)-L-lysine:NADP+ oxidoreductase
   NADPH_mt [mitochondria] + 2-Oxoglutarate_mt [cytosol] + L-Lysine_mt [cytosol] + H+_mt [cytosol] → H2O_mt [cytosol] + NADP+_mt [mitochondria] + N6-(L-1,3-Dicarboxypropyl)-L-lysine_mt [mitochondria]

2. N6-(L-1,3-Dicarboxypropyl)-L-lysine:NAD+ oxidoreductase;
   H2O_mt [cytosol] + NAD+_mt [mitochondria] + N6-(L-1,3-Dicarboxypropyl)-L-lysine_mt [mitochondria] → NADH_mt [cytosol] + L-Glutamate_mt [mitochondria] + H+_mt [cytosol] + L-2-Aminoadipate 6-semialdehyde_mt [cytosol]

3. N6-(L-1,3-Dicarboxypropyl)-L-lysine:NAD+ oxidoreductase;
   NADH_mt [cytosol] + L-Glutamate_mt [mitochondria] + H+_mt [cytosol] + L-2-Aminoadipate 6-semialdehyde_mt [cytosol] → H2O_mt [cytosol] + NAD+_mt [mitochondria] + N6-(L-1,3-Dicarboxypropyl)-L-lysine_mt [mitochondria]

4. N6-(L-1,3-Dicarboxypropyl)-L-lysine:NADP+ oxidoreductase
   H2O_mt [cytosol] + NADP+_mt [mitochondria] + N6-(L-1,3-Dicarboxypropyl)-L-lysine_mt [mitochondria] → NADPH_mt [mitochondria] + 2-Oxoglutarate_mt [cytosol] + L-Lysine_mt [cytosol] + H+_mt [cytosol]

5. Butanoyl-CoA:(acceptor) 2,3-oxidoreductase;
   Butanoyl-CoA → NADH + H+ + Crotonoyl-CoA  (cytosol)

6. Butanoyl-CoA:(acceptor) 2,3-oxidoreductase;
   NADH + H+ + Crotonoyl-CoA → Butanoyl-CoA  (cytosol)

7. Glutaryl-CoA:(acceptor) 2,3-oxidoreductase (decarboxylating)
   CO2 + Reduced acceptor + Crotonoyl-CoA → Acceptor + Glutaryl-CoA  (cytosol)

8. Glutaryl-CoA:(acceptor) 2,3-oxidoreductase (decarboxylating)
   Acceptor + Glutaryl-CoA → CO2 + Reduced acceptor + Crotonoyl-CoA  (cytosol)

9. L-2-Aminoadipate-6-semialdehyde:NAD+ 6-oxidoreductase
   H2O + L-2-Aminoadipate 6-semialdehyde → NADH + H+ + L-2-Aminoadipate  (cytosol)

10. L-2-Aminoadipate-6-semialdehyde:NAD+ 6-oxidoreductase
   NADH + H+ + L-2-Aminoadipate → H2O + L-2-Aminoadipate 6-semialdehyde  (cytosol)

11. L-2-Aminoadipate-6-semialdehyde:NADP+ 6-oxidoreductase
   H2O + L-2-Aminoadipate 6-semialdehyde → NADPH + H+ + L-2-Aminoadipate  (cytosol)

12. L-2-Aminoadipate-6-semialdehyde:NADP+ 6-oxidoreductase
   NADPH + H+ + L-2-Aminoadipate → H2O + L-2-Aminoadipate 6-semialdehyde  (cytosol)